Fatty acid synthesis in Mus musculus (part 2 of 2)
Subsystem of Mus musculus (BaloniLab/iMiceBrain), a genome-scale metabolic model of Mus musculus. It holds 230 reactions and 59 genes.

127. Very-Long-Chain 3-Oxoacyl Coenzyme A Reductase
   H+ + NADPH + 3-Oxoheneicosanoyl Coenzyme A => NADP+ + 3-Hydroxyheneicosanoyl Coenzyme A  (cytoplasm)
   Genes: Hsd17b12

128. Very-Long-Chain (3R)-3-Hydroxyacyl Coenzyme A Dehydratase
   3-Hydroxyheneicosanoyl Coenzyme A => H2O + (2E)-Heneicosenoyl Coenzyme A  (cytoplasm)
   Genes: Hacd3 or Higd2a or Hacd1 or Hacd4 or Hacd2

129. Very-Long-Chain Enoyl Coenzyme A Reductase
   H+ + NADPH + (2E)-Heneicosenoyl Coenzyme A => NADP+ + Heneicosanoyl Coenzyme A  (cytoplasm)
   Genes: Tecr or Tecrl

130. Very-Long-Chain 3-Oxoacyl Coenzyme A Synthase
   H+ + Malonyl Coenzyme A + Heneicosanoyl Coenzyme A => CO2 + CoA + 3-Oxotricosanoyl Coenzyme A  (cytoplasm)
   Genes: Elovl5 or Elovl1 or Elovl4 or Elovl3 or Elovl7 or Elovl6 or Elovl2

131. Very-Long-Chain 3-Oxoacyl Coenzyme A Reductase
   H+ + NADPH + 3-Oxotricosanoyl Coenzyme A => NADP+ + 3-Hydroxytricosanoyl Coenzyme A  (cytoplasm)
   Genes: Hsd17b12

132. Very-Long-Chain (3R)-3-Hydroxyacyl Coenzyme A Dehydratase
   3-Hydroxytricosanoyl Coenzyme A => H2O + (2E)-Tricosenoyl Coenzyme A  (cytoplasm)
   Genes: Hacd3 or Higd2a or Hacd1 or Hacd4 or Hacd2

133. Very-Long-Chain Enoyl Coenzyme A Reductase
   H+ + NADPH + (2E)-Tricosenoyl Coenzyme A => NADP+ + Tricosanoyl Coenzyme A  (cytoplasm)
   Genes: Tecr

134. Long-Chain-Fatty-Acid Coenzyme A Ligase
   ATP + CoA + 13Z-Eicosenoic Acid => AMP + Diphosphate + 13Z-Eicosenoyl Coenzyme A  (cytoplasm)
   Genes: Acsl4 or Acsbg1 or Acsl3 or Acsbg2 or Slc27a2 or Acsl1 or Acsl6 or Acsl5

135. Long-Chain-Fatty-Acid Coenzyme A Ligase
   ATP + CoA + 9Z-Eicosenoic Acid => AMP + Diphosphate + 9Z-Eicosenoyl Coenzyme A  (cytoplasm)
   Genes: Acsl4 or Acsbg1 or Acsl3 or Acsbg2 or Slc27a2 or Acsl1 or Acsl6 or Acsl5

136. Long-Chain-Fatty-Acid Coenzyme A Ligase
   ATP + CoA + 8Z,11Z-Eicosadienoic Acid => AMP + Diphosphate + 8Z,11Z-Eicosadienoyl Coenzyme A  (cytoplasm)
   Genes: Acsl4 or Acsbg1 or Acsl3 or Acsbg2 or Slc27a2 or Acsl1 or Acsl6 or Acsl5

137. Long-Chain-Fatty-Acid Coenzyme A Ligase
   ATP + CoA + 5Z,8Z,11Z-Eicosatrienoic Acid => H+ + AMP + Diphosphate + 5Z,8Z,11Z-Eicosatrienoyl Coenzyme A  (cytoplasm)
   Genes: Acsl4 or Acsbg1 or Acsl3 or Acsbg2 or Slc27a2 or Acsl1 or Acsl6 or Acsl5

138. Long-Chain-Fatty-Acid Coenzyme A Ligase
   ATP + CoA + Heneicosanoic Acid => AMP + Diphosphate + Heneicosanoyl Coenzyme A  (cytoplasm)
   Genes: Acsl4 or Acsbg1 or Acsl3 or Acsbg2 or Slc27a2 or Acsl1 or Acsl6 or Acsl5

139. Long-Chain-Fatty-Acid Coenzyme A Ligase
   ATP + CoA + 11Z-Docosenoic Acid => AMP + Diphosphate + 11Z-Docosenoyl Coenzyme A  (cytoplasm)
   Genes: Acsl4 or Acsbg1 or Acsl3 or Acsbg2 or Slc27a2 or Acsl1 or Acsl6 or Acsl5

140. Long-Chain-Fatty-Acid Coenzyme A Ligase
   ATP + CoA + Tricosanoic Acid => AMP + Diphosphate + Tricosanoyl Coenzyme A  (cytoplasm)
   Genes: Acsl4 or Acsbg1 or Acsl3 or Acsbg2 or Slc27a2 or Acsl1 or Acsl6 or Acsl5

141. Long-Chain-Fatty-Acid Coenzyme A Ligase
   ATP + CoA + 17Z-Hexacosenoic Acid => AMP + Diphosphate + 17Z-Hexacosenoyl Coenzyme A  (cytoplasm)
   Genes: Acsl4 or Acsbg1 or Acsl3 or Acsbg2 or Slc27a2 or Acsl1 or Acsl6 or Acsl5

142. Long-Chain-Fatty-Acid Coenzyme A Ligase
   ATP + CoA + 11Z,14Z,17Z-Eicosatrienoic Acid => AMP + Diphosphate + 11Z,14Z,17Z-Eicosatrienoyl Coenzyme A  (cytoplasm)
   Genes: Acsl4 or Acsbg1 or Acsl3 or Acsbg2 or Slc27a2 or Acsl1 or Acsl6 or Acsl5

143. Very-Long-Chain 3-Oxoacyl Coenzyme A Synthase
   H+ + Malonyl Coenzyme A + 11Z,14Z,17Z-Eicosatrienoyl Coenzyme A => CO2 + CoA + 3-Oxo-Docosa-13,16,19-All-Cis-Trienoyl Coenzyme A  (cytoplasm)
   Genes: Elovl5 or Elovl1 or Elovl4 or Elovl3 or Elovl7 or Elovl6 or Elovl2

144. Very-Long-Chain 3-Oxoacyl Coenzyme A Reductase
   H+ + NADPH + 3-Oxo-Docosa-13,16,19-All-Cis-Trienoyl Coenzyme A => NADP+ + 3(S)-Hydroxy-Docosa-13,16,19-All-Cis-Trienoyl Coenzyme A  (cytoplasm)
   Genes: Hsd17b12

145. Very-Long-Chain (3R)-3-Hydroxyacyl Coenzyme A Dehydratase
   3(S)-Hydroxy-Docosa-13,16,19-All-Cis-Trienoyl Coenzyme A => H2O + Trans,Cis,Cis,Cis-2,13,16,19-Docosatetraenoyl Coenzyme A  (cytoplasm)
   Genes: Hacd3 or Higd2a or Hacd1 or Hacd4 or Hacd2

146. Very-Long-Chain Enoyl Coenzyme A Reductase
   H+ + NADPH + Trans,Cis,Cis,Cis-2,13,16,19-Docosatetraenoyl Coenzyme A => NADP+ + 13Z,16Z,19Z-Docosatrienoyl Coenzyme A  (cytoplasm)
   Genes: Tecr or Tecrl

147. Long-Chain-Fatty-Acid Coenzyme A Ligase
   ATP + CoA + 13Z,16Z,19Z-Docosatrienoic Acid => AMP + Diphosphate + 13Z,16Z,19Z-Docosatrienoyl Coenzyme A  (cytoplasm)
   Genes: Acsl4 or Acsbg1 or Acsl3 or Acsbg2 or Slc27a2 or Acsl1 or Acsl6 or Acsl5

148. Long-Chain-Fatty-Acid Coenzyme A Ligase
   ATP + CoA + 10Z,13Z,16Z,19Z-Docosatetraenoic Acid => AMP + Diphosphate + 10Z,13Z,16Z,19Z-Docosatetraenoyl Coenzyme A  (cytoplasm)
   Genes: Acsl4 or Acsbg1 or Acsl3 or Acsbg2 or Slc27a2 or Acsl1 or Acsl6 or Acsl5

149. Long-Chain-Fatty-Acid Coenzyme A Ligase
   ATP + CoA + 12Z,15Z,18Z,21Z-Tetracosatetraenoic Acid => AMP + Diphosphate + 12Z,15Z,18Z,21Z-Tetracosatetraenoyl Coenzyme A  (cytoplasm)
   Genes: Acsl4 or Acsbg1 or Acsl3 or Acsbg2 or Slc27a2 or Acsl1 or Acsl6 or Acsl5

150. Long-Chain-Fatty-Acid Coenzyme A Ligase
   ATP + CoA + 11Z,14Z-Eicosadienoic Acid => AMP + Diphosphate + (11Z,14Z)-Icosadienoyl Coenzyme A  (cytoplasm)
   Genes: Acsl4 or Acsbg1 or Acsl3 or Acsbg2 or Slc27a2 or Acsl1 or Acsl6 or Acsl5

151. Very-Long-Chain 3-Oxoacyl Coenzyme A Synthase
   H+ + Malonyl Coenzyme A + (11Z,14Z)-Icosadienoyl Coenzyme A => CO2 + CoA + 3-Oxodocasa-Cis,Cis-13,16-Dienoyl Coenzyme A  (cytoplasm)
   Genes: Elovl5 or Elovl1 or Elovl4 or Elovl3 or Elovl7 or Elovl6 or Elovl2

152. Very-Long-Chain 3-Oxoacyl Coenzyme A Reductase
   H+ + NADPH + 3-Oxodocasa-Cis,Cis-13,16-Dienoyl Coenzyme A => NADP+ + (3S)-Hydroxy-Docasa-Cis,Cis-13,16-Dienoyl Coenzyme A  (cytoplasm)
   Genes: Hsd17b12

153. Very-Long-Chain (3R)-3-Hydroxyacyl Coenzyme A Dehydratase
   (3S)-Hydroxy-Docasa-Cis,Cis-13,16-Dienoyl Coenzyme A => H2O + Trans,Cis,Cis-2,13,16-Docasatrienoyl Coenzyme A  (cytoplasm)
   Genes: Hacd3 or Higd2a or Hacd1 or Hacd4 or Hacd2

154. Very-Long-Chain Enoyl Coenzyme A Reductase
   H+ + NADPH + Trans,Cis,Cis-2,13,16-Docasatrienoyl Coenzyme A => NADP+ + 13Z,16Z-Docosadienoyl Coenzyme A  (cytoplasm)
   Genes: Tecr or Tecrl

155. Long-Chain-Fatty-Acid Coenzyme A Ligase
   ATP + CoA + 13Z,16Z-Docosadienoic Acid => AMP + Diphosphate + 13Z,16Z-Docosadienoyl Coenzyme A  (cytoplasm)
   Genes: Acsl4 or Acsbg1 or Acsl3 or Acsbg2 or Slc27a2 or Acsl1 or Acsl6 or Acsl5

156. Long-Chain-Fatty-Acid Coenzyme A Ligase
   ATP + CoA + 10Z,13Z,16Z-Docosatriynoic Acid => AMP + Diphosphate + 10Z,13Z,16Z-Docosatrienoyl Coenzyme A  (cytoplasm)
   Genes: Acsl4 or Acsbg1 or Acsl3 or Acsbg2 or Slc27a2 or Acsl1 or Acsl6 or Acsl5

157. Very-Long-Chain 3-Oxoacyl Coenzyme A Synthase
   H+ + Heptadecanoyl Coenzyme A + Malonyl Coenzyme A => CO2 + CoA + 3-Oxononadecanoyl Coenzyme A  (cytoplasm)
   Genes: Elovl5 or Elovl1 or Elovl4 or Elovl3 or Elovl7 or Elovl6 or Elovl2

158. Very-Long-Chain 3-Oxoacyl Coenzyme A Reductase
   H+ + NADPH + 3-Oxononadecanoyl Coenzyme A => NADP+ + 3-Hydroxynonadecanoyl Coenzyme A  (cytoplasm)
   Genes: Hsd17b12

159. Very-Long-Chain (3R)-3-Hydroxyacyl Coenzyme A Dehydratase
   3-Hydroxynonadecanoyl Coenzyme A => H2O + (2E)-Nonadecenoyl Coenzyme A  (cytoplasm)
   Genes: Hacd3 or Higd2a or Hacd1 or Hacd4 or Hacd2

160. Very-Long-Chain Enoyl Coenzyme A Reductase
   H+ + NADPH + (2E)-Nonadecenoyl Coenzyme A => NADP+ + Nonadecanoyl Coenzyme A  (cytoplasm)
   Genes: Tecr or Tecrl

161. Stearoyl Coenzyme A 9-Desaturase
   Oxygen + H+ + NADPH + Heptadecanoyl Coenzyme A => 2 H2O + NADP+ + 10Z-Heptadecenoyl Coenzyme A  (cytoplasm)
   Genes: Scd1 or Gm8091

162. Stearoyl Coenzyme A 9-Desaturase
   Oxygen + H+ + NADPH + Heptadecanoyl Coenzyme A => 2 H2O + NADP+ + 9Z-Heptadecenoyl Coenzyme A  (cytoplasm)
   Genes: Scd1 or Gm8091

163. Linoleoyl Coenzyme A, Ferrocytochrome B5:Oxygen Oxidoreductase (6, 7 Cis-Dehydrogenating)
   Oxygen + H+ + NADPH + Linoleic Coenzyme A => 2 H2O + NADP+ + Gamma-Linolenoyl Coenzyme A  (cytoplasm)
   Genes: Fads2 or Fads1 or Fads3

164. HMR 2374
   H+ + NADPH + 3-Oxo-Dihomo-Gama-Linolenoyl Coenzyme A => NADP+ + 3(S)-Hydroxy-Dihomo-Gama-Linolenoyl Coenzyme A  (cytoplasm)

165. HMR 2376
   3(S)-Hydroxy-Dihomo-Gama-Linolenoyl Coenzyme A => H2O + Trans-2-Cis,Cis,Cis-8,11,14-Eicosatetraenoyl Coenzyme A  (cytoplasm)

166. HMR 2391
   H+ + NADPH + 2E,7Z,10Z,13Z,16Z-Docosapentaenoyl Coenzyme A => NADP+ + Adrenoyl Coenzyme A  (cytoplasm)

167. HMR 2472
   Oxygen + H+ + NADPH + Alpha-Linolenoyl Coenzyme A => 2 H2O + NADP+ + Stearidonoyl Coenzyme A  (cytoplasm)
   Genes: Fads2 or Fads1 or Fads3

168. Very-Long-Chain 3-Oxoacyl Coenzyme A Synthase
   H+ + Alpha-Linolenoyl Coenzyme A + Malonyl Coenzyme A => CO2 + CoA + 3-Oxoeicosa-Cis,Cis,Cis-11,14,17-Trienoyl Coenzyme A  (cytoplasm)
   Genes: Elovl5 or Elovl1 or Elovl4 or Elovl3 or Elovl7 or Elovl6 or Elovl2

169. Very-Long-Chain 3-Oxoacyl Coenzyme A Reductase
   H+ + NADPH + 3-Oxoeicosa-Cis,Cis,Cis-11,14,17-Trienoyl Coenzyme A => NADP+ + (3S)-Hydroxy-Eicosa-Cis,Cis,Cis-11,14,17-Trienoyl Coenzyme A  (cytoplasm)
   Genes: Hsd17b12

170. Very-Long-Chain (3R)-3-Hydroxyacyl Coenzyme A Dehydratase
   (3S)-Hydroxy-Eicosa-Cis,Cis,Cis-11,14,17-Trienoyl Coenzyme A => H2O + Trans,Cis,Cis,Cis-2,11,14,17-Eicosatetraenoyl Coenzyme A  (cytoplasm)
   Genes: Hacd3 or Higd2a or Hacd1 or Hacd4 or Hacd2

171. Very-Long-Chain Enoyl Coenzyme A Reductase
   H+ + NADPH + Trans,Cis,Cis,Cis-2,11,14,17-Eicosatetraenoyl Coenzyme A => NADP+ + 11Z,14Z,17Z-Eicosatrienoyl Coenzyme A  (cytoplasm)
   Genes: Tecr or Tecrl

172. HMR 2571
   H2O + 15R-Hydroxy-5Z,8Z,11Z,13E,17Z-Eicosapentaenoic Acid <=> 2 H+ + 15(S)-Hydroperoxy-Epe  (endoplasmic_reticulum)

173. Prostaglandin-Endoperoxide Synthase
   2 Oxygen + H+ + NADPH + Timnodonic Acid C20:5, N-3 => H2O + NADP+ + Prostaglandin H3  (cytoplasm)
   Genes: Ptgs2 or Ptgs1 or Tbcb

174. Long-Chain-Fatty-Acid Coenzyme A Ligase
   ATP + CoA + Dodecanoic Acid => AMP + Diphosphate + Lauroyl Coenzyme A  (endoplasmic_reticulum)
   Genes: Acsl4 or Acsbg1 or Acsl3 or Acsbg2 or Slc27a2 or Acsl1 or Acsl6 or Acsl5

175. Long-Chain-Fatty-Acid Coenzyme A Ligase
   ATP + CoA + Tridecanoic Acid => AMP + Diphosphate + Tridecanoyl Coenzyme A  (endoplasmic_reticulum)
   Genes: Acsl4 or Acsbg1 or Acsl3 or Acsbg2 or Slc27a2 or Acsl1 or Acsl6 or Acsl5

176. Long-Chain-Fatty-Acid Coenzyme A Ligase
   ATP + CoA + Tetradecanoic Acid => AMP + Diphosphate + Myristoyl Coenzyme A  (endoplasmic_reticulum)
   Genes: Acsl4 or Acsbg1 or Acsl3 or Acsbg2 or Slc27a2 or Acsl1 or Acsl6 or Acsl5

177. Long-Chain-Fatty-Acid Coenzyme A Ligase
   ATP + CoA + 5Z-Tetradecenoic Acid => AMP + Diphosphate + 5Z-Tetradecenoyl Coenzyme A  (endoplasmic_reticulum)
   Genes: Acsl4 or Acsbg1 or Acsl3 or Acsbg2 or Slc27a2 or Acsl1 or Acsl6 or Acsl5

178. Long-Chain-Fatty-Acid Coenzyme A Ligase
   ATP + CoA + 9E-Tetradecenoic Acid (N-C14:1) => AMP + Diphosphate + 9E-Tetradecenoyl Coenzyme A  (endoplasmic_reticulum)
   Genes: Acsl4 or Acsbg1 or Acsl3 or Acsbg2 or Slc27a2 or Acsl1 or Acsl6 or Acsl5

179. Long-Chain-Fatty-Acid Coenzyme A Ligase
   ATP + CoA + 7Z-Tetradecenoic Acid => AMP + Diphosphate + Cis-Myrist-7-Enoyl Coenzyme A  (endoplasmic_reticulum)
   Genes: Acsl4 or Acsbg1 or Acsl3 or Acsbg2 or Slc27a2 or Acsl1 or Acsl6 or Acsl5

180. Long-Chain-Fatty-Acid Coenzyme A Ligase
   ATP + CoA + Pentadecanoic Acid => AMP + Diphosphate + Pentadecanoyl Coenzyme A  (endoplasmic_reticulum)
   Genes: Acsl4 or Acsbg1 or Acsl3 or Acsbg2 or Slc27a2 or Acsl1 or Acsl6 or Acsl5

181. Long-Chain-Fatty-Acid Coenzyme A Ligase
   ATP + CoA + 7Z-Hexadecenoic Acid => AMP + Diphosphate + 7Z-Hexadecenoyl Coenzyme A  (endoplasmic_reticulum)
   Genes: Acsl4 or Acsbg1 or Acsl3 or Acsbg2 or Slc27a2 or Acsl1 or Acsl6 or Acsl5

182. Long-Chain-Fatty-Acid Coenzyme A Ligase
   ATP + CoA + Margaric Acid => AMP + Diphosphate + Heptadecanoyl Coenzyme A  (endoplasmic_reticulum)
   Genes: Acsl4 or Acsbg1 or Acsl3 or Acsbg2 or Slc27a2 or Acsl1 or Acsl6 or Acsl5

183. Long-Chain-Fatty-Acid Coenzyme A Ligase
   ATP + CoA + 10Z-Heptadecenoic Acid => AMP + Diphosphate + 10Z-Heptadecenoyl Coenzyme A  (endoplasmic_reticulum)
   Genes: Acsl4 or Acsbg1 or Acsl3 or Acsbg2 or Slc27a2 or Acsl1 or Acsl6 or Acsl5

184. Long-Chain-Fatty-Acid Coenzyme A Ligase
   ATP + CoA + 9Z-Heptadecenoic Acid => AMP + Diphosphate + 9Z-Heptadecenoyl Coenzyme A  (endoplasmic_reticulum)
   Genes: Acsl4 or Acsbg1 or Acsl3 or Acsbg2 or Slc27a2 or Acsl1 or Acsl6 or Acsl5

185. Long-Chain-Fatty-Acid Coenzyme A Ligase
   ATP + CoA + (9E)-Octadecenoic Acid => AMP + Diphosphate + 9E-Octadecenoic Acid  (endoplasmic_reticulum)
   Genes: Acsl4 or Acsbg1 or Acsl3 or Acsbg2 or Slc27a2 or Acsl1 or Acsl6 or Acsl5

186. Long-Chain-Fatty-Acid Coenzyme A Ligase
   ATP + CoA + 13Z-Octadecenoic Acid => AMP + Diphosphate + 13Z-Octadecenoyl Coenzyme A  (endoplasmic_reticulum)
   Genes: Acsl4 or Acsbg1 or Acsl3 or Acsbg2 or Slc27a2 or Acsl1 or Acsl6 or Acsl5

187. Long-Chain-Fatty-Acid Coenzyme A Ligase
   ATP + CoA + Vaccenic Acid => AMP + Diphosphate + 11Z-Octadecenoyl Coenzyme A  (endoplasmic_reticulum)
   Genes: Acsl4 or Acsbg1 or Acsl3 or Acsbg2 or Slc27a2 or Acsl1 or Acsl6 or Acsl5

188. Long-Chain-Fatty-Acid Coenzyme A Ligase
   ATP + CoA + Linoelaidic Acid (All Trans C18:2) => AMP + Diphosphate + (6Z,9Z)-Octadecadienoyl Coenzyme A  (endoplasmic_reticulum)
   Genes: Acsl4 or Acsbg1 or Acsl3 or Acsbg2 or Slc27a2 or Acsl1 or Acsl6 or Acsl5

189. Long-Chain-Fatty-Acid Coenzyme A Ligase
   ATP + CoA + Nonadecanoic Acid => AMP + Diphosphate + Nonadecanoyl Coenzyme A  (endoplasmic_reticulum)
   Genes: Acsl4 or Acsbg1 or Acsl3 or Acsbg2 or Slc27a2 or Acsl1 or Acsl6 or Acsl5

190. Long-Chain-Fatty-Acid Coenzyme A Ligase
   ATP + CoA + Arachidic Acid => AMP + Diphosphate + Arachidoyl Coenzyme A  (endoplasmic_reticulum)
   Genes: Acsl4 or Acsbg1 or Acsl3 or Acsbg2 or Slc27a2 or Acsl1 or Acsl6 or Acsl5

191. Long-Chain-Fatty-Acid Coenzyme A Ligase
   ATP + CoA + 11-Cis-Eicosenoate => AMP + Diphosphate + 11Z-Eicosenoyl Coenzyme A  (endoplasmic_reticulum)
   Genes: Acsl4 or Acsbg1 or Acsl3 or Acsbg2 or Slc27a2 or Acsl1 or Acsl6 or Acsl5

192. Long-Chain-Fatty-Acid Coenzyme A Ligase
   ATP + CoA + 13Z-Eicosenoic Acid => AMP + Diphosphate + 13Z-Eicosenoyl Coenzyme A  (endoplasmic_reticulum)
   Genes: Acsl4 or Acsbg1 or Acsl3 or Acsbg2 or Slc27a2 or Acsl1 or Acsl6 or Acsl5

193. Long-Chain-Fatty-Acid Coenzyme A Ligase
   ATP + CoA + 9Z-Eicosenoic Acid => AMP + Diphosphate + 9Z-Eicosenoyl Coenzyme A  (endoplasmic_reticulum)
   Genes: Acsl4 or Acsbg1 or Acsl3 or Acsbg2 or Slc27a2 or Acsl1 or Acsl6 or Acsl5

194. Long-Chain-Fatty-Acid Coenzyme A Ligase
   ATP + CoA + 8Z,11Z-Eicosadienoic Acid => AMP + Diphosphate + 8Z,11Z-Eicosadienoyl Coenzyme A  (endoplasmic_reticulum)
   Genes: Acsl4 or Acsbg1 or Acsl3 or Acsbg2 or Slc27a2 or Acsl1 or Acsl6 or Acsl5

195. Long-Chain-Fatty-Acid Coenzyme A Ligase
   ATP + CoA + 5Z,8Z,11Z-Eicosatrienoic Acid => AMP + H+ + Diphosphate + 5Z,8Z,11Z-Eicosatrienoyl Coenzyme A  (endoplasmic_reticulum)
   Genes: Acsl4 or Acsbg1 or Acsl3 or Acsbg2 or Slc27a2 or Acsl1 or Acsl6 or Acsl5

196. Long-Chain-Fatty-Acid Coenzyme A Ligase
   ATP + CoA + Heneicosanoic Acid => AMP + Diphosphate + Heneicosanoyl Coenzyme A  (endoplasmic_reticulum)
   Genes: Acsl4 or Acsbg1 or Acsl3 or Acsbg2 or Slc27a2 or Acsl1 or Acsl6 or Acsl5

197. Long-Chain-Fatty-Acid Coenzyme A Ligase
   ATP + CoA + Docosanoic Acid => AMP + Diphosphate + Docosanoyl Coenzyme A  (endoplasmic_reticulum)
   Genes: Acsl4 or Acsbg1 or Acsl3 or Acsbg2 or Slc27a2 or Acsl1 or Acsl6 or Acsl5

198. Long-Chain-Fatty-Acid Coenzyme A Ligase
   ATP + CoA + 13-Docosenoate => AMP + Diphosphate + Docosenoyl Coenzyme A  (endoplasmic_reticulum)
   Genes: Acsl4 or Acsbg1 or Acsl3 or Acsbg2 or Slc27a2 or Acsl1 or Acsl6 or Acsl5

199. Long-Chain-Fatty-Acid Coenzyme A Ligase
   ATP + CoA + 11Z-Docosenoic Acid => AMP + Diphosphate + 11Z-Docosenoyl Coenzyme A  (endoplasmic_reticulum)
   Genes: Acsl4 or Acsbg1 or Acsl3 or Acsbg2 or Slc27a2 or Acsl1 or Acsl6 or Acsl5

200. Long-Chain-Fatty-Acid Coenzyme A Ligase
   ATP + CoA + Tricosanoic Acid => AMP + Diphosphate + Tricosanoyl Coenzyme A  (endoplasmic_reticulum)
   Genes: Acsl4 or Acsbg1 or Acsl3 or Acsbg2 or Slc27a2 or Acsl1 or Acsl6 or Acsl5

201. Long-Chain-Fatty-Acid Coenzyme A Ligase
   ATP + CoA + Lignocerate => AMP + Diphosphate + Tetracosanoyl Coenzyme A  (endoplasmic_reticulum)
   Genes: Acsl4 or Acsbg1 or Acsl3 or Acsbg2 or Slc27a2 or Acsl1 or Acsl6 or Acsl5

202. Long-Chain-Fatty-Acid Coenzyme A Ligase
   ATP + CoA + Nervonic Acid => AMP + Diphosphate + Cis-15-Tetracosenoyl Coenzyme A  (endoplasmic_reticulum)
   Genes: Acsl4 or Acsbg1 or Acsl3 or Acsbg2 or Slc27a2 or Acsl1 or Acsl6 or Acsl5

203. Long-Chain-Fatty-Acid Coenzyme A Ligase
   ATP + CoA + Cerotic Acid => AMP + Diphosphate + Hexacosanoyl Coenzyme A  (endoplasmic_reticulum)
   Genes: Acsl4 or Acsbg1 or Acsl3 or Acsbg2 or Slc27a2 or Acsl1 or Acsl6 or Acsl5

204. Long-Chain-Fatty-Acid Coenzyme A Ligase
   ATP + CoA + 17Z-Hexacosenoic Acid => AMP + Diphosphate + 17Z-Hexacosenoyl Coenzyme A  (endoplasmic_reticulum)
   Genes: Acsl4 or Acsbg1 or Acsl3 or Acsbg2 or Slc27a2 or Acsl1 or Acsl6 or Acsl5

205. Long-Chain-Fatty-Acid Coenzyme A Ligase
   ATP + CoA + Stearidonic Acid C18:4, N-3 => AMP + Diphosphate + Stearidonoyl Coenzyme A  (endoplasmic_reticulum)
   Genes: Acsl4 or Acsbg1 or Acsl3 or Acsbg2 or Slc27a2 or Acsl1 or Acsl6 or Acsl5

206. Long-Chain-Fatty-Acid Coenzyme A Ligase
   ATP + CoA + Omega-3-Arachidonic Acid => AMP + Diphosphate + (8Z,11Z,14Z,17Z)-Eicosatetraenoyl Coenzyme A  (endoplasmic_reticulum)
   Genes: Acsl4 or Acsbg1 or Acsl3 or Acsbg2 or Slc27a2 or Acsl1 or Acsl6 or Acsl5

207. Long-Chain-Fatty-Acid Coenzyme A Ligase
   ATP + CoA + Docosapentaenoic Acid => AMP + Diphosphate + Docosa-7,10,13,16,19-All-Cis-Pentaenoyl Coenzyme A  (endoplasmic_reticulum)
   Genes: Acsl4 or Acsbg1 or Acsl3 or Acsbg2 or Slc27a2 or Acsl1 or Acsl6 or Acsl5

208. Long-Chain-Fatty-Acid Coenzyme A Ligase
   ATP + CoA + 9Z,12Z,15Z,18Z,21Z-Tetracosapentaenoic Acid => AMP + Diphosphate + (9Z,12Z,15Z,18Z,21Z)-Tetracosapentaenoyl Coenzyme A  (endoplasmic_reticulum)
   Genes: Acsl4 or Acsbg1 or Acsl3 or Acsbg2 or Slc27a2 or Acsl1 or Acsl6 or Acsl5

209. Long-Chain-Fatty-Acid Coenzyme A Ligase
   ATP + CoA + Cervonic Acid, C22:6 N-3 => AMP + Diphosphate + Cervonyl Coenzyme A  (endoplasmic_reticulum)
   Genes: Acsl4 or Acsbg1 or Acsl3 or Acsbg2 or Slc27a2 or Acsl1 or Acsl6 or Acsl5

210. Long-Chain-Fatty-Acid Coenzyme A Ligase
   ATP + CoA + 11Z,14Z,17Z-Eicosatrienoic Acid => AMP + Diphosphate + 11Z,14Z,17Z-Eicosatrienoyl Coenzyme A  (endoplasmic_reticulum)
   Genes: Acsl4 or Acsbg1 or Acsl3 or Acsbg2 or Slc27a2 or Acsl1 or Acsl6 or Acsl5

211. Long-Chain-Fatty-Acid Coenzyme A Ligase
   ATP + CoA + 13Z,16Z,19Z-Docosatrienoic Acid => AMP + Diphosphate + 13Z,16Z,19Z-Docosatrienoyl Coenzyme A  (endoplasmic_reticulum)
   Genes: Acsl4 or Acsbg1 or Acsl3 or Acsbg2 or Slc27a2 or Acsl1 or Acsl6 or Acsl5

212. Long-Chain-Fatty-Acid Coenzyme A Ligase
   ATP + CoA + Dihomo-Gamma-Linolenate => AMP + Diphosphate + Dihomo-Gamma-Linolenyl Coenzyme A  (endoplasmic_reticulum)
   Genes: Acsl4 or Acsbg1 or Acsl3 or Acsbg2 or Slc27a2 or Acsl1 or Acsl6 or Acsl5

213. Long-Chain-Fatty-Acid Coenzyme A Ligase
   ATP + CoA + Adrenic Acid => AMP + Diphosphate + Adrenoyl Coenzyme A  (endoplasmic_reticulum)
   Genes: Acsl4 or Acsbg1 or Acsl3 or Acsbg2 or Slc27a2 or Acsl1 or Acsl6 or Acsl5

214. Long-Chain-Fatty-Acid Coenzyme A Ligase
   ATP + CoA + 9Z,12Z,15Z,18Z-Tetracosatetraenoic Acid => AMP + Diphosphate + (9Z,12Z,15Z,18Z)-Tetracosatetraenoyl Coenzyme A  (endoplasmic_reticulum)
   Genes: Acsl4 or Acsbg1 or Acsl3 or Acsbg2 or Slc27a2 or Acsl1 or Acsl6 or Acsl5

215. Long-Chain-Fatty-Acid Coenzyme A Ligase
   ATP + CoA + (4Z,7Z,10Z,13Z,16Z)-Docosa-4,7,10,13,16-Pentaenoic Acid => AMP + Diphosphate + (4Z,7Z,10Z,13Z,16Z)-Docosapentaenoyl Coenzyme A  (endoplasmic_reticulum)
   Genes: Acsl4 or Acsbg1 or Acsl3 or Acsbg2 or Slc27a2 or Acsl1 or Acsl6 or Acsl5

216. Long-Chain-Fatty-Acid Coenzyme A Ligase
   ATP + CoA + 11Z,14Z-Eicosadienoic Acid => AMP + Diphosphate + (11Z,14Z)-Icosadienoyl Coenzyme A  (endoplasmic_reticulum)
   Genes: Acsl4 or Acsbg1 or Acsl3 or Acsbg2 or Slc27a2 or Acsl1 or Acsl6 or Acsl5

217. Long-Chain-Fatty-Acid Coenzyme A Ligase
   ATP + CoA + 13Z,16Z-Docosadienoic Acid => AMP + Diphosphate + 13Z,16Z-Docosadienoyl Coenzyme A  (endoplasmic_reticulum)
   Genes: Acsl4 or Acsbg1 or Acsl3 or Acsbg2 or Slc27a2 or Acsl1 or Acsl6 or Acsl5

218. 2, 4-Dienoyl Coenzyme A Reductase (NADPH)
   H+ + NADPH + 2-Trans-Cis,Cis,Cis,Cis-4,8,11,14-Eicosapentaenoyl Coenzyme A => NADP+ + Trans-3-Cis-8,11,14-Eicosatetraenoyl Coenzyme A  (mitochondrion)
   Genes: Decr1 or Decr2

219. Dodecenoyl Coenzyme A Isomerase
   Trans-3-Cis-8,11,14-Eicosatetraenoyl Coenzyme A => Trans-2-Cis,Cis,Cis-8,11,14-Eicosatetraenoyl Coenzyme A  (mitochondrion)
   Genes: Ech1 or Eci1 or Eci2

220. Enoyl Coenzyme A Hydratase
   H2O + Trans-2-Cis,Cis,Cis-8,11,14-Eicosatetraenoyl Coenzyme A => 3(S)-Hydroxy-Dihomo-Gama-Linolenoyl Coenzyme A  (mitochondrion)
   Genes: Hadha or Echs1

221. 3-Hydroxyacyl Coenzyme A Dehydrogenase
   NAD+ + 3(S)-Hydroxy-Dihomo-Gama-Linolenoyl Coenzyme A => H+ + NADH + 3-Oxo-Dihomo-Gama-Linolenoyl Coenzyme A  (mitochondrion)
   Genes: Hsd17b10 or Hadha or Hadh

222. Acetyl Coenzyme A C-Acyltransferase
   CoA + 3-Oxo-Dihomo-Gama-Linolenoyl Coenzyme A => Acetyl Coenzyme A + Gamma-Linolenoyl Coenzyme A  (mitochondrion)
   Genes: Hadha or Hadhb or Acaa2

223. Acetyl Coenzyme A C-Acyltransferase
   Acetyl Coenzyme A + 4Z,7Z,10Z-Hexadecatrienoyl Coenzyme A <=> CoA + 3-Oxo-6Z,9Z,12Z-Octadecatrienoyl Coenzyme A  (mitochondrion)
   Genes: Hadha or Hadhb or Acaa2

224. 3-Hydroxyacyl Coenzyme A Dehydrogenase
   NAD+ + 3(S)-Hydroxy-6Z,9Z,12Z-Octadecatrienoyl Coenzyme A <=> H+ + NADH + 3-Oxo-6Z,9Z,12Z-Octadecatrienoyl Coenzyme A  (mitochondrion)
   Genes: Hsd17b10 or Hadha or Hadh

225. Medium-Chain Acyl Coenzyme A Dehydrogenase
   FAD + Gamma-Linolenoyl Coenzyme A => FADH2 + 2E,6Z,9Z,12Z-Octadecatetraenoyl Coenzyme A  (mitochondrion)
   Genes: Acadvl or Acadl or Acadm or Acad9

226. Enoyl Coenzyme A Hydratase
   H2O + 2E,6Z,9Z,12Z-Octadecatetraenoyl Coenzyme A => 3(S)-Hydroxy-6Z,9Z,12Z-Octadecatrienoyl Coenzyme A  (mitochondrion)
   Genes: Hadha or Echs1

227. Medium-Chain Acyl Coenzyme A Dehydrogenase
   FAD + Dihomo-Gamma-Linolenyl Coenzyme A => FADH2 + Trans-2-Cis,Cis,Cis-8,11,14-Eicosatetraenoyl Coenzyme A  (mitochondrion)
   Genes: Acadvl or Acadl or Acadm or Acad9

228. Medium-Chain Acyl Coenzyme A Dehydrogenase
   Oxygen + 4Z,7Z,10Z-Hexadecatrienoyl Coenzyme A => Hydrogen Peroxide + 2E,4Z,7Z,10Z-Hexadecatetraenoyl Coenzyme A  (mitochondrion)
   Genes: Acadvl or Acadl or Acadm or Acad9

229. 2, 4-Dienoyl Coenzyme A Reductase (NADPH)
   H+ + NADPH + 2E,4Z,7Z,10Z-Hexadecatetraenoyl Coenzyme A <=> NADP+ + 3Z,7Z,10Z-Hexadecatrienoyl Coenzyme A  (mitochondrion)
   Genes: Decr1 or Decr2

230. Long-Chain-Fatty-Acid Coenzyme A Ligase
   ATP + CoA + Octadecanoate (N-C18:0) => AMP + Diphosphate + Stearoyl Coenzyme A (N-C18:0 Coenzyme A)  (endoplasmic_reticulum)
   Genes: Acsl4 or Acsbg1 or Acot2 or Acsl3 or Acsbg2 or Slc27a2 or Acsl1 or Acsl6 or Acot4 or Acsl5